Pathway: Metabolic pathways - Elizabethkingia sp. 2-6 (part 6 of 6)
KEGG pathway elz01100
Organism: Elizabethkingia sp. 2-6 (Prokaryotes > Bacteria > Bacteroidota > Elizabethkingia)
Genes are placed on KEGG's reference pathway by orthology. The organism may not use every step.

## Further reactions
- 3-Hydroxypimeloyl-CoA <=> 3-Oxopimeloyl-CoA. 3-Hydroxypimeloyl-CoA + NAD+ <=> 3-Oxopimeloyl-CoA + NADH + H+ (R05305, EC 1.1.1.35). Catalysed by 3-hydroxyacyl-CoA dehydrogenase: FCS00_20020.
- 3-Oxopimeloyl-CoA <=> Glutaryl-CoA. 3-Oxopimeloyl-CoA + CoA <=> Glutaryl-CoA + Acetyl-CoA (R05586, EC 2.3.1.16). Catalysed by acetyl-CoA acyltransferase: FCS00_20030.
- Biotin <=> Biotinyl-5'-AMP. ATP + Biotin <=> Diphosphate + Biotinyl-5'-AMP (R01074, EC 6.3.4.15). Catalysed by BirA family transcriptional regulator, biotin operon repressor / biotin---[acetyl-CoA-carboxylase] ligase: FCS00_09840.
- Biotinyl-5'-AMP <=> Holo-[carboxylase]. Biotinyl-5'-AMP + Apo-[carboxylase] <=> AMP + Holo-[carboxylase] (R05145, EC 6.3.4.15). Catalysed by BirA family transcriptional regulator, biotin operon repressor / biotin---[acetyl-CoA-carboxylase] ligase: FCS00_09840.
- Urea <=> HCO3-. Urea + 2 H2O <=> HCO3- + 2 Ammonia (R13420, EC 3.5.1.5). Catalysed by urease subunit alpha: ureC (FCS00_06995); urease subunit beta: ureB (FCS00_07000); urease subunit gamma: ureA (FCS00_07005).
- HCO3- <=> CO2. HCO3- + H+ <=> CO2 + H2O (R10092, EC 4.2.1.1). Catalysed by carbonic anhydrase: FCS00_12000.
- Starch <=> alpha-D-Glucose. Starch + H2O <=> D-Glucose + Starch (R01790, EC 3.2.1.3). Catalysed by glucan 1,4-alpha-glucosidase: FCS00_01140, FCS00_12010.
- Starch <=> Dextrin. Starch <=> Dextrin + Maltose (R02112, EC 3.2.1.1). Catalysed by alpha-amylase: FCS00_13085.
- Maltodextrin <=> Maltose. Maltodextrin + H2O <=> Maltose (R11262, EC 3.2.1.1). Catalysed by alpha-amylase: FCS00_13085.
- Maltose <=> D-Glucose. Amylose + n D-Glucose <=> n Maltose (R05196, EC 2.4.1.25). Catalysed by 4-alpha-glucanotransferase: FCS00_09015.
- Tetrahydrobiopterin <=> 7,8-Dihydrobiopterin. Tetrahydrobiopterin + NADP+ <=> 7,8-Dihydrobiopterin + NADPH + H+ (R11765, EC 1.5.1.3). Catalysed by dihydrofolate reductase: FCS00_12195, FCS00_14210.
- Naringenin <=> Naringenin 7-O-beta-D-glucoside. Naringenin 7-O-beta-D-glucoside + H2O <=> Naringenin + beta-D-Glucose (R13081, EC 3.2.1.21). Catalysed by beta-glucosidase: FCS00_04735, bglX, FCS00_15125, FCS00_17100; beta-glucosidase: FCS00_17175.
- L-2,4-Diaminobutanoate <=> 1,3-Diaminopropane. L-2,4-Diaminobutanoate <=> 1,3-Diaminopropane + CO2 (R07650, EC 4.1.1.86). Catalysed by L-2,4-diaminobutyrate decarboxylase: FCS00_19680.
- (S)-4-Hydroxymandelonitrile <=> Dhurrin. Dhurrin + H2O <=> (S)-4-Hydroxymandelonitrile + beta-D-Glucose (R10035, EC 3.2.1.21). Catalysed by beta-glucosidase: FCS00_04735, bglX, FCS00_15125, FCS00_17100; beta-glucosidase: FCS00_17175.
- N-Acylsphingosine <=> Sphingomyelin. Sphingomyelin + H2O <=> N-Acylsphingosine + Choline phosphate (R02541, EC 3.1.4.12). Catalysed by sphingomyelin phosphodiesterase: sph (FCS00_15630).
- Galactosylceramide <=> Sulfatide. Sulfatide + H2O <=> Galactosylceramide + Sulfate (R04856, EC 3.1.6.8). Catalysed by arylsulfatase A: FCS00_16235.
- Molybdoenzyme molybdenum cofactor <=> Guanylyl molybdenum cofactor. Molybdoenzyme molybdenum cofactor + GTP <=> Guanylyl molybdenum cofactor + Diphosphate (R11581, EC 2.7.7.77). Catalysed by molybdenum cofactor guanylyltransferase: FCS00_00275.
- Propanoate <=> Propanoyl-CoA. ATP + Propanoate + CoA <=> AMP + Diphosphate + Propanoyl-CoA (R00925, EC 6.2.1.1). Catalysed by acetyl-CoA synthetase: acs.
- D-Tagatose 6-phosphate <=> D-Tagatose 1,6-bisphosphate. D-Tagatose 6-phosphate + ATP <=> D-Tagatose 1,6-bisphosphate + ADP (R03236, EC 2.7.1.11). Catalysed by 6-phosphofructokinase 1: pfkA.
- D-Tagatose 6-phosphate <=> D-Tagatose 1,6-bisphosphate. CTP + D-Tagatose 6-phosphate <=> CDP + D-Tagatose 1,6-bisphosphate (R03237, EC 2.7.1.11). Catalysed by 6-phosphofructokinase 1: pfkA.
- D-Tagatose 6-phosphate <=> D-Tagatose 1,6-bisphosphate. UTP + D-Tagatose 6-phosphate <=> UDP + D-Tagatose 1,6-bisphosphate (R03238, EC 2.7.1.11). Catalysed by 6-phosphofructokinase 1: pfkA.
- D-Tagatose 6-phosphate <=> D-Tagatose 1,6-bisphosphate. ITP + D-Tagatose 6-phosphate <=> IDP + D-Tagatose 1,6-bisphosphate (R03239, EC 2.7.1.11). Catalysed by 6-phosphofructokinase 1: pfkA.
- Agmatine <=> N-Carbamoylputrescine. Agmatine + H2O <=> N-Carbamoylputrescine + Ammonia (R01416, EC 3.5.3.12). Catalysed by agmatine deiminase: FCS00_01685, FCS00_02125.
- 3,4-Dihydroxymandelaldehyde <=> 3,4-Dihydroxyphenylethyleneglycol. 3,4-Dihydroxyphenylethyleneglycol + NAD+ <=> 3,4-Dihydroxymandelaldehyde + NADH + H+ (R04880, EC 1.1.1.1). Catalysed by alcohol dehydrogenase, propanol-preferring: adhP.
- L-Glutamate 5-semialdehyde <=> L-Glutamate. L-Glutamate 5-semialdehyde + NAD+ + H2O <=> L-Glutamate + NADH + H+ (R00245, EC 1.2.1.88). Catalysed by 1-pyrroline-5-carboxylate dehydrogenase: pruA.
- 3'-Phosphoadenylyl sulfate <=> Adenylyl sulfate. 3'-Phosphoadenylyl sulfate + H2O <=> Adenylyl sulfate + Orthophosphate (R00508, EC 3.1.3.7). Catalysed by bifunctional oligoribonuclease and PAP phosphatase NrnA: FCS00_09330.
- Lactose <=> alpha-D-Glucose + D-Galactose. Lactose + H2O <=> alpha-D-Glucose + D-Galactose (R01678, EC 3.2.1.23). Catalysed by beta-galactosidase: FCS00_12490, FCS00_13140, FCS00_18045.
- Raffinose <=> Sucrose. Raffinose + H2O <=> D-Galactose + Sucrose (R01103, EC 3.2.1.22). Catalysed by alpha-galactosidase: FCS00_03410.
- Melibiose <=> D-Glucose. Melibiose + H2O <=> D-Galactose + D-Glucose (R01101, EC 3.2.1.22). Catalysed by alpha-galactosidase: FCS00_03410.
- D-Gal alpha 1->6D-Gal alpha 1->6D-Glucose <=> D-Galactose. D-Gal alpha 1->6D-Gal alpha 1->6D-Glucose + H2O <=> D-Galactose + Melibiose (R05549, EC 3.2.1.22). Catalysed by alpha-galactosidase: FCS00_03410.
- Raffinose <=> Stachyose. Stachyose + H2O <=> Raffinose + D-Galactose (R03634, EC 3.2.1.22). Catalysed by alpha-galactosidase: FCS00_03410.
- sn-Glycerol 3-phosphate <=> Glycerone phosphate. sn-Glycerol 3-phosphate + NAD+ <=> Glycerone phosphate + NADH + H+ (R00842, EC 1.1.1.94). Catalysed by glycerol-3-phosphate dehydrogenase (NAD(P)+): FCS00_04460.
- sn-Glycerol 3-phosphate <=> Glycerone phosphate. sn-Glycerol 3-phosphate + NADP+ <=> Glycerone phosphate + NADPH + H+ (R00844, EC 1.1.1.94). Catalysed by glycerol-3-phosphate dehydrogenase (NAD(P)+): FCS00_04460.
- sn-Glycerol 3-phosphate <=> Glycerol. ATP + Glycerol <=> ADP + sn-Glycerol 3-phosphate (R00847, EC 2.7.1.30). Catalysed by glycerol kinase: glpK (FCS00_18630).
- sn-Glycerol 3-phosphate <=> Glycerone phosphate. sn-Glycerol 3-phosphate + FAD <=> Glycerone phosphate + FADH2 (R00848, EC 1.1.5.3). Catalysed by glycerol-3-phosphate dehydrogenase: FCS00_18635.
- 1,2-Diacyl-sn-glycerol <=> Phosphatidate. ATP + 1,2-Diacyl-sn-glycerol <=> ADP + Phosphatidate (R02240, EC 2.7.1.107). Catalysed by diacylglycerol kinase (ATP): FCS00_19155.
- 1-Aminocyclopropane-1-carboxylate <=> 2-Oxobutanoate. 1-Aminocyclopropane-1-carboxylate + H2O <=> 2-Oxobutanoate + Ammonia (R00997, EC 3.5.99.7). Catalysed by 1-aminocyclopropane-1-carboxylate deaminase: FCS00_07550.
- Phytic acid <=> D-myo-Inositol 1,2,4,5,6-pentakisphosphate. Phytic acid + H2O <=> D-myo-Inositol 1,2,4,5,6-pentakisphosphate + Orthophosphate (R03371, EC 3.1.3.8). Catalysed by 3-phytase: FCS00_02560.
- Lactosylceramide <=> Globotriaosylceramide. H2O + Globotriaosylceramide <=> D-Galactose + Lactosylceramide (R05961, EC 3.2.1.22). Catalysed by alpha-galactosidase: FCS00_03410.
- Globotriaosylceramide <=> Globoside. H2O + Globoside <=> N-Acetyl-D-galactosamine + Globotriaosylceramide (R05963, EC 3.2.1.52). Catalysed by hexosaminidase: FCS00_01965, FCS00_04340, FCS00_09440, FCS00_18835.
- GM3 <=> GM2. GM2 + H2O <=> GM3 + N-Acetyl-D-galactosamine (R06004, EC 3.2.1.52). Catalysed by hexosaminidase: FCS00_01965, FCS00_04340, FCS00_09440, FCS00_18835.
- 5-Dehydro-4-deoxy-D-glucuronate <=> (4S)-4,6-Dihydroxy-2,5-dioxohexanoate (R04383, EC 5.3.1.17). Catalysed by 4-deoxy-L-threo-5-hexosulose-uronate ketol-isomerase: kduI (FCS00_04440).
- CDP-diacylglycerol <=> Phosphatidylglycerophosphate. CDP-diacylglycerol + sn-Glycerol 3-phosphate <=> CMP + Phosphatidylglycerophosphate (R01801, EC 2.7.8.5). Catalysed by CDP-diacylglycerol---glycerol-3-phosphate 3-phosphatidyltransferase: FCS00_14350.
- Cardiolipin <=> Phosphatidylglycerol. 2 Phosphatidylglycerol <=> Cardiolipin + Glycerol (R07390, EC 2.7.8.-). Catalysed by cardiolipin synthase A/B: cls (FCS00_04010).
- D-Glucose 6-phosphate <=> D-Glucose. ATP + D-Glucose <=> ADP + D-Glucose 6-phosphate (R00299, EC 2.7.1.2). Catalysed by glucokinase: glk; glucokinase: FCS00_12305.
- D-Glucose 6-phosphate <=> D-Fructose 6-phosphate (R00771, EC 5.3.1.9). Catalysed by glucose-6-phosphate isomerase: FCS00_11530.
- Lactosylceramide <=> Glucosylceramide. Lactosylceramide + H2O <=> Glucosylceramide + D-Galactose (R03355, EC 3.2.1.23). Catalysed by beta-galactosidase: FCS00_12490, FCS00_13140, FCS00_18045.
- Lactosylceramide sulfate <=> Gangliotriaosylceramide-II3 sulfate. Gangliotriaosylceramide-II3 sulfate + H2O <=> Lactosylceramide sulfate + N-Acetyl-D-galactosamine (R12963, EC 3.2.1.52). Catalysed by hexosaminidase: FCS00_01965, FCS00_04340, FCS00_09440, FCS00_18835.
- Lactosylceramide <=> Lactosylceramide sulfate. Lactosylceramide sulfate + H2O <=> Lactosylceramide + Sulfate (R12961, EC 3.1.6.8). Catalysed by arylsulfatase A: FCS00_16235.
- Glutathione <=> Cys-Gly. Glutathione + H2O <=> Cys-Gly + L-Glutamate (R00494, EC 3.4.19.13). Catalysed by gamma-glutamyltranspeptidase / glutathione hydrolase: ggt (FCS00_03530).
- Cys-Gly <=> Glycine + L-Cysteine. Cys-Gly + H2O <=> L-Cysteine + Glycine (R00899, EC 3.4.11.1, 3.4.11.2, 3.4.13.-). Catalysed by leucyl aminopeptidase: FCS00_12970; aminopeptidase N: FCS00_07455, FCS00_08100; dipeptidase D: FCS00_05500.
- Glutathione <=> (5-L-Glutamyl)-L-amino acid. Glutathione + L-Amino acid <=> Cys-Gly + (5-L-Glutamyl)-L-amino acid (R01262, EC 2.3.2.2). Catalysed by gamma-glutamyltranspeptidase / glutathione hydrolase: ggt.
- R-S-Glutathione <=> R-S-Cysteinylglycine. R-S-Glutathione + H2O <=> R-S-Cysteinylglycine + L-Glutamate (R03916, EC 2.3.2.2). Catalysed by gamma-glutamyltranspeptidase / glutathione hydrolase: ggt.
- R-S-Cysteinylglycine <=> S-Substituted L-cysteine. R-S-Cysteinylglycine + H2O <=> S-Substituted L-cysteine + Glycine (R04951, EC 3.4.11.1, 3.4.11.2, 3.4.13.-). Catalysed by leucyl aminopeptidase: FCS00_12970; aminopeptidase N: FCS00_07455, FCS00_08100; dipeptidase D: FCS00_05500.
- Glutathione disulfide <=> Glutathione. Hydrogen peroxide + 2 Glutathione <=> Glutathione disulfide + 2 H2O (R00274, EC 1.11.1.9). Catalysed by glutathione peroxidase: FCS00_18035.
- L-Fucono-1,5-lactone <=> L-Fuconate. L-Fucono-1,5-lactone + H2O <=> L-Fuconate (R10689, EC 3.1.1.120). Catalysed by L-fucono-1,5-lactonase: FCS00_12930.
- Nitroalkane <=> Nitrite. Ethylnitronate + Oxygen + Reduced FMN <=> Acetaldehyde + Nitrite + FMN + H2O (R00025, EC 1.13.12.16). Catalysed by nitronate monooxygenase: FCS00_05495.
- Peptide <=> L-Proline. Peptide + H2O <=> L-Proline + Peptide (R00135, EC 3.4.11.5). Catalysed by proline iminopeptidase: FCS00_08315, FCS00_18650.
- 4-Hydroxy-2-oxoglutarate <=> Glyoxylate. 4-Hydroxy-2-oxoglutarate <=> Pyruvate + Glyoxylate (R00470, EC 4.1.3.42). Catalysed by 2-dehydro-3-deoxyphosphogluconate aldolase / (4S)-4-hydroxy-2-oxoglutarate aldolase: FCS00_06135, FCS00_09660.
- L-Asparagine <=> L-Aspartate. L-Asparagine + H2O <=> L-Aspartate + Ammonia (R00485, EC 3.5.1.1). Catalysed by L-asparaginase: FCS00_15035; L-asparaginase / beta-aspartyl-peptidase: FCS00_16830.
- L-Asparagine <=> L-Aspartate. ATP + L-Aspartate + L-Glutamine + H2O <=> AMP + Diphosphate + L-Asparagine + L-Glutamate (R00578, EC 6.3.5.4). Catalysed by asparagine synthase (glutamine-hydrolysing): FCS00_05575.
- ITP <=> IMP. ITP + H2O <=> IMP + Diphosphate (R00720, EC 3.6.1.66). Catalysed by XTP/dITP diphosphohydrolase: rdgB.
- ITP <=> IDP. ATP + IDP <=> ADP + ITP (R00722, EC 2.7.4.6). Catalysed by nucleoside-diphosphate kinase: FCS00_19860.
- Ethanol <=> Acetaldehyde. Ethanol + NADP+ <=> Acetaldehyde + NADPH + H+ (R00746, EC 1.1.1.2). Catalysed by alcohol dehydrogenase (NADP+): FCS00_02545.
- Ethanol <=> Acetaldehyde. Ethanol + NAD+ <=> Acetaldehyde + NADH + H+ (R00754, EC 1.1.1.1). Catalysed by alcohol dehydrogenase, propanol-preferring: adhP.
- Mannitol <=> D-Fructose. Mannitol + NAD+ <=> D-Fructose + NADH + H+ (R00868, EC 1.1.1.67). Catalysed by mannitol 2-dehydrogenase: FCS00_09760.
- Dolichyl phosphate D-mannose <=> GDP-mannose + Dolichyl phosphate. GDP-mannose + Dolichyl phosphate <=> GDP + Dolichyl phosphate D-mannose (R01009, EC 2.4.1.83). Catalysed by dolichol-phosphate mannosyltransferase: FCS00_09860.
- D-Ribose <=> D-Ribose 5-phosphate. ATP + D-Ribose <=> ADP + D-Ribose 5-phosphate (R01051, EC 2.7.1.15). Catalysed by ribokinase: FCS00_14405.
- O-Acetyl-L-homoserine <=> L-Homocysteine. O-Acetyl-L-homoserine + Hydrogen sulfide <=> L-Homocysteine + Acetate (R01287, EC 2.5.1.49). Catalysed by O-acetylhomoserine (thiol)-lyase: FCS00_12700.
- 2-Oxosuccinamate <=> Oxaloacetate. 2-Oxosuccinamate + H2O <=> Oxaloacetate + Ammonia (R00348, EC 3.5.1.3). Catalysed by omega-amidase: FCS00_10855.
- Cob(I)alamin <=> Cobamide coenzyme. ATP + Cob(I)alamin <=> Triphosphate + Cobamide coenzyme (R01492, EC 2.5.1.17). Catalysed by cob(I)alamin adenosyltransferase: FCS00_14770.
- Deoxycytidine <=> dCMP. dCMP + H2O <=> Deoxycytidine + Orthophosphate (R01664, EC 3.1.3.5). Catalysed by 5'-nucleotidase: FCS00_07830; 5'/3'-nucleotidase: surE.
- Deoxycytidine <=> dCMP. ATP + Deoxycytidine <=> ADP + dCMP (R01666, EC 2.7.1.74). Catalysed by deoxyadenosine/deoxycytidine kinase: FCS00_17820.
- Pyridoxal <=> Pyridoxamine. Pyridoxamine + H2O + Oxygen <=> Pyridoxal + Ammonia + Hydrogen peroxide (R01710, EC 1.4.3.5). Catalysed by pyridoxamine 5'-phosphate oxidase: pdxH.
- Pyridoxal <=> Pyridoxine. Pyridoxine + Oxygen <=> Pyridoxal + Hydrogen peroxide (R01711, EC 1.4.3.5). Catalysed by pyridoxamine 5'-phosphate oxidase: pdxH.
- (R)-S-Lactoylglutathione <=> (R)-Lactate. (R)-S-Lactoylglutathione + H2O <=> Glutathione + (R)-Lactate (R01736, EC 3.1.2.6). Catalysed by hydroxyacylglutathione hydrolase: FCS00_06380, FCS00_08735, FCS00_10195.
- O-Acetyl-L-homoserine <=> L-Homoserine. Acetyl-CoA + L-Homoserine <=> CoA + O-Acetyl-L-homoserine (R01776, EC 2.3.1.31). Catalysed by homoserine O-acetyltransferase/O-succinyltransferase: FCS00_12840.
- O-Acetyl-L-homoserine <=> L-Homocysteine. O-Acetyl-L-homoserine + Thiosulfate + Thioredoxin + H+ <=> L-Homocysteine + Sulfite + Thioredoxin disulfide + Acetate (R02026). Catalysed by O-acetylhomoserine (thiol)-lyase: FCS00_12700.
- Nicotinamide-beta-riboside <=> Nicotinamide. Nicotinamide-beta-riboside + Orthophosphate <=> Nicotinamide + alpha-D-Ribose 1-phosphate (R02294, EC 2.4.2.1). Catalysed by purine-nucleoside phosphorylase: deoD.
- Nicotinamide-beta-riboside <=> Nicotinamide D-ribonucleotide. Nicotinamide D-ribonucleotide + H2O <=> Nicotinamide-beta-riboside + Orthophosphate (R02323, EC 3.1.3.5). Catalysed by 5'-nucleotidase: FCS00_07830; 5'/3'-nucleotidase: surE.
- Nicotinamide D-ribonucleotide <=> NAD+. ATP + Nicotinamide D-ribonucleotide <=> Diphosphate + NAD+ (R00137, EC 2.7.7.18). Catalysed by nicotinate-nucleotide adenylyltransferase: FCS00_12720.
- 2,4-Diketo-3-deoxy-L-fuconate <=> (S)-Lactate. 2,4-Diketo-3-deoxy-L-fuconate + H2O <=> (S)-Lactate + Pyruvate (R10691, EC 3.7.1.26). Catalysed by 2,4-didehydro-3-deoxy-L-rhamnonate hydrolase: FCS00_12920.
- Deoxycytidine <=> Deoxyuridine. Deoxycytidine + H2O <=> Deoxyuridine + Ammonia (R02485, EC 3.5.4.5). Catalysed by cytidine deaminase: cdd, FCS00_16920.
- Deoxyuridine <=> dUMP. ATP + Deoxyuridine <=> ADP + dUMP (R02099, EC 2.7.1.21). Catalysed by thymidine kinase: FCS00_10705.
- Deoxyuridine <=> dUMP. dUMP + H2O <=> Deoxyuridine + Orthophosphate (R02102, EC 3.1.3.5). Catalysed by 5'-nucleotidase: FCS00_07830; 5'/3'-nucleotidase: surE.
- Deoxyuridine <=> Uracil. Deoxyuridine + Orthophosphate <=> Uracil + 2-Deoxy-D-ribose 1-phosphate (R02484, EC 2.4.2.3, 2.4.2.1). Catalysed by uridine phosphorylase: FCS00_19255; purine-nucleoside phosphorylase: deoD.
- (R)-S-Lactoylglutathione <=> Methylglyoxal. (R)-S-Lactoylglutathione <=> Glutathione + Methylglyoxal (R02530, EC 4.4.1.5). Catalysed by lactoylglutathione lyase: FCS00_01780, FCS00_19635.
- beta-D-Fructose 6-phosphate <=> alpha-D-Glucose 6-phosphate. alpha-D-Glucose 6-phosphate <=> beta-D-Fructose 6-phosphate (R02740, EC 5.3.1.9). Catalysed by glucose-6-phosphate isomerase: FCS00_11530.
- 2-Deoxy-D-ribose 5-phosphate <=> D-Glyceraldehyde 3-phosphate. 2-Deoxy-D-ribose 5-phosphate <=> D-Glyceraldehyde 3-phosphate + Acetaldehyde (R01066, EC 4.1.2.4). Catalysed by deoxyribose-phosphate aldolase: deoC (FCS00_07800).
- 2-Deoxy-D-ribose 5-phosphate <=> Deoxyribose. 2-Deoxy-D-ribose 5-phosphate + ADP <=> Deoxyribose + ATP (R02750, EC 2.7.1.15). Catalysed by ribokinase: FCS00_14405.
- 3-Oxoacyl-[acyl-carrier protein] <=> (3R)-3-Hydroxyacyl-[acyl-carrier protein]. (3R)-3-Hydroxyacyl-[acyl-carrier protein] + NADP+ <=> 3-Oxoacyl-[acyl-carrier protein] + NADPH + H+ (R02767, EC 1.1.1.100). Catalysed by 3-oxoacyl-[acyl-carrier protein] reductase: fabG.
- (3R)-3-Hydroxyacyl-[acyl-carrier protein] <=> trans-2,3-Dehydroacyl-[acyl-carrier protein]. (3R)-3-Hydroxyacyl-[acyl-carrier protein] <=> trans-2,3-Dehydroacyl-[acyl-carrier protein] + H2O (R10208, EC 4.2.1.59). Catalysed by UDP-3-O-[3-hydroxymyristoyl] N-acetylglucosamine deacetylase / 3-hydroxyacyl-[acyl-carrier-protein] dehydratase: FCS00_16790.
- UDP-N-acetylmuramoyl-L-alanine <=> UDP-N-acetylmuramoyl-L-alanyl-D-glutamate. ATP + UDP-N-acetylmuramoyl-L-alanine + D-Glutamate <=> ADP + Orthophosphate + UDP-N-acetylmuramoyl-L-alanyl-D-glutamate (R02783, EC 6.3.2.9). Catalysed by UDP-N-acetylmuramoylalanine--D-glutamate ligase: murD (FCS00_10310).
- UDP-N-acetylmuramoyl-L-alanyl-gamma-D-glutamyl-L-lysine <=> UDPMurNAc(oyl-L-Ala-D-gamma-Glu-L-Lys-D-Ala-D-Ala). ATP + UDP-N-acetylmuramoyl-L-alanyl-gamma-D-glutamyl-L-lysine + D-Alanyl-D-alanine <=> ADP + Orthophosphate + UDPMurNAc(oyl-L-Ala-D-gamma-Glu-L-Lys-D-Ala-D-Ala) (R04573, EC 6.3.2.10). Catalysed by Alr-MurF fusion protein: FCS00_10710; UDP-N-acetylmuramoyl-tripeptide--D-alanyl-D-alanine ligase: murF.
- UDPMurNAc(oyl-L-Ala-D-gamma-Glu-L-Lys-D-Ala-D-Ala) <=> MurAc(oyl-L-Ala-D-gamma-Glu-L-Lys-D-Ala-D-Ala)-diphospho-undecaprenol. UDPMurNAc(oyl-L-Ala-D-gamma-Glu-L-Lys-D-Ala-D-Ala) + di-trans,poly-cis-Undecaprenyl phosphate <=> UMP + MurAc(oyl-L-Ala-D-gamma-Glu-L-Lys-D-Ala-D-Ala)-diphospho-undecaprenol (R05629, EC 2.7.8.13). Catalysed by phospho-N-acetylmuramoyl-pentapeptide-transferase: FCS00_10315.
- MurAc(oyl-L-Ala-D-gamma-Glu-L-Lys-D-Ala-D-Ala)-diphospho-undecaprenol <=> Undecaprenyl-diphospho-N-acetylmuramoyl-(N-acetylglucosamine)-L-alanyl-gamma-D-glutamyl-L-lysyl-D-alanyl-D-alanine. MurAc(oyl-L-Ala-D-gamma-Glu-L-Lys-D-Ala-D-Ala)-diphospho-undecaprenol + UDP-N-acetyl-alpha-D-glucosamine <=> Undecaprenyl-diphospho-N-acetylmuramoyl-(N-acetylglucosamine)-L-alanyl-gamma-D-glutamyl-L-lysyl-D-alanyl-D-alanine + UDP (R05662, EC 2.4.1.227). Catalysed by UDP-N-acetylglucosamine--N-acetylmuramyl-(pentapeptide) pyrophosphoryl-undecaprenol N-acetylglucosamine transferase: murG.
- XTP <=> Xanthosine 5'-phosphate. XTP + H2O <=> Xanthosine 5'-phosphate + Diphosphate (R02720, EC 3.6.1.66). Catalysed by XTP/dITP diphosphohydrolase: rdgB.
- Pantetheine <=> Pantetheine 4'-phosphate. ATP + Pantetheine <=> ADP + Pantetheine 4'-phosphate (R02971, EC 2.7.1.33). Catalysed by type III pantothenate kinase: FCS00_11035.
- UDP-N-acetylmuramoyl-L-alanine <=> UDP-N-acetylmuramate. ATP + UDP-N-acetylmuramate + L-Alanine <=> ADP + Orthophosphate + UDP-N-acetylmuramoyl-L-alanine (R03193, EC 6.3.2.8). Catalysed by UDP-N-acetylmuramate--alanine ligase: FCS00_10295.
- 3'-AMP <=> Adenosine. 3'-AMP + H2O <=> Adenosine + Orthophosphate (R01562, EC 3.1.3.6). Catalysed by 5'/3'-nucleotidase: surE.
- 3'-UMP <=> Uridine. 3'-UMP + H2O <=> Uridine + Orthophosphate (R01877, EC 3.1.3.6). Catalysed by 5'/3'-nucleotidase: surE.
- Carbamate <=> Carbamoyl phosphate. ATP + Carbamate <=> ADP + Carbamoyl phosphate (R01395, EC 6.3.5.5). Catalysed by carbamoyl-phosphate synthase large subunit: carB; carbamoyl-phosphate synthase small subunit: carA.
- D-Allose 6-phosphate <=> D-Allulose 6-phosphate (R09030, EC 5.3.1.6). Catalysed by ribose 5-phosphate isomerase B: rpiB.
- L-Selenocysteine <=> L-Alanine + Hydrogen selenide. L-Selenocysteine + Reduced acceptor <=> Hydrogen selenide + L-Alanine + Acceptor (R03599, EC 4.4.1.16). Catalysed by cysteine desulfurase / selenocysteine lyase: FCS00_11120.
- Glutaminyl-tRNA <=> L-Glutamine. ATP + L-Glutamine + tRNA(Gln) <=> AMP + Diphosphate + Glutaminyl-tRNA (R03652, EC 6.1.1.18). Catalysed by glutaminyl-tRNA synthetase: FCS00_15510.
- Phylloquinone <=> Phylloquinol. Phylloquinone + NADH + H+ <=> Phylloquinol + NAD+ (R03816, EC 1.6.5.2). Catalysed by NAD(P)H dehydrogenase (quinone): FCS00_01890, FCS00_15020; NAD(P)H dehydrogenase (quinone): FCS00_07525.
- L-Glutamyl-tRNA(Gln) <=> L-Glutamate. ATP + L-Glutamate + tRNA(Gln) <=> AMP + Diphosphate + L-Glutamyl-tRNA(Gln) (R03651, EC 6.1.1.24). Catalysed by nondiscriminating glutamyl-tRNA synthetase: FCS00_09425.
- 3'-CMP <=> Cytidine. 3'-CMP + H2O <=> Cytidine + Orthophosphate (R02370, EC 3.1.3.6). Catalysed by 5'/3'-nucleotidase: surE.
- Globoside <=> alpha-D-Galactosyl-(1->4)-beta-D-galactosyl-(1->4)-beta-D-glucosyl-(1<->1)-ceramide. alpha-D-Galactosyl-(1->4)-beta-D-galactosyl-(1->4)-beta-D-glucosyl-(1<->1)-ceramide + N-Acetyl-D-galactosamine <=> Globoside + H2O (R04184, EC 3.2.1.52). Catalysed by hexosaminidase: FCS00_01965, FCS00_04340, FCS00_09440, FCS00_18835.
- alpha-D-Galactosyl-(1->4)-beta-D-galactosyl-(1->4)-beta-D-glucosyl-(1<->1)-ceramide <=> Lactosylceramide. alpha-D-Galactosyl-(1->4)-beta-D-galactosyl-(1->4)-beta-D-glucosyl-(1<->1)-ceramide + H2O <=> D-Galactose + Lactosylceramide (R03618, EC 3.2.1.22). Catalysed by alpha-galactosidase: FCS00_03410.
- (2S,3S)-3-Hydroxy-2-methylbutanoyl-CoA <=> 2-Methylacetoacetyl-CoA. (2S,3S)-3-Hydroxy-2-methylbutanoyl-CoA + NAD+ <=> 2-Methylacetoacetyl-CoA + NADH + H+ (R04203, EC 1.1.1.35). Catalysed by 3-hydroxyacyl-CoA dehydrogenase: FCS00_06770.
- O-1-Alk-1-enyl-2-acyl-sn-glycero-3-phosphoethanolamine <=> 1-Alkenyl-2-acylglycerol. O-1-Alk-1-enyl-2-acyl-sn-glycero-3-phosphoethanolamine + H2O <=> 1-Alkenyl-2-acylglycerol + Ethanolamine phosphate (R07381, EC 3.1.4.3). Catalysed by phospholipase C: FCS00_18670.
- N-Acetyl-D-galactosaminyl-(N-acetylneuraminyl)-D-galactosyl-D-glucosylceramide <=> GM3. N-Acetyl-D-galactosaminyl-(N-acetylneuraminyl)-D-galactosyl-D-glucosylceramide + H2O <=> GM3 + N-Acetyl-D-galactosamine (R04586, EC 3.2.1.52). Catalysed by hexosaminidase: FCS00_01965, FCS00_04340, FCS00_09440, FCS00_18835.
- L-Selenocystathionine <=> Selenohomocysteine. L-Selenocystathionine + H2O <=> Selenohomocysteine + Ammonia + Pyruvate (R04941, EC 4.4.1.13). Catalysed by cysteine-S-conjugate beta-lyase: FCS00_04255.
- Selenohomocysteine <=> L-Selenomethionine. Selenohomocysteine + 5-Methyltetrahydropteroyltri-L-glutamate <=> L-Selenomethionine + Tetrahydropteroyltri-L-glutamate (R09365, EC 2.1.1.13, 2.1.1.14). Catalysed by 5-methyltetrahydrofolate--homocysteine methyltransferase: FCS00_12855, metH; 5-methyltetrahydropteroyltriglutamate--homocysteine methyltransferase: metE.
- L-Selenomethionine <=> Selenomethionyl-tRNA(Met). ATP + L-Selenomethionine + tRNA(Met) <=> AMP + Diphosphate + Selenomethionyl-tRNA(Met) (R04773, EC 6.1.1.10). Catalysed by methionyl-tRNA synthetase: metG (FCS00_19040).
- GA2 <=> Lactosylceramide. GA2 + H2O <=> Lactosylceramide + N-Acetyl-D-galactosamine (R03492, EC 3.2.1.52). Catalysed by hexosaminidase: FCS00_01965, FCS00_04340, FCS00_09440, FCS00_18835.
- Guanosine 3'-phosphate <=> Guanosine. Guanosine 3'-phosphate + H2O <=> Guanosine + Orthophosphate (R02148, EC 3.1.3.6). Catalysed by 5'/3'-nucleotidase: surE.
- trans-3-Chloroallyl aldehyde <=> trans-3-Chloro-2-propene-1-ol. trans-3-Chloro-2-propene-1-ol + NAD+ <=> trans-3-Chloroallyl aldehyde + NADH + H+ (R05233, EC 1.1.1.1). Catalysed by alcohol dehydrogenase, propanol-preferring: adhP.
- cis-3-Chloroallyl aldehyde <=> cis-3-Chloro-2-propene-1-ol. cis-3-Chloro-2-propene-1-ol + NAD+ <=> cis-3-Chloroallyl aldehyde + NADH + H+ (R05234, EC 1.1.1.1). Catalysed by alcohol dehydrogenase, propanol-preferring: adhP.
- Chloroacetic acid <=> Glycolate. Chloroacetic acid + H2O <=> Glycolate + Hydrochloric acid (R05287, EC 3.8.1.2). Catalysed by 2-haloacid dehalogenase: FCS00_05420.
- L-Allothreonine <=> Glycine. L-Allothreonine <=> Glycine + Acetaldehyde (R06171, EC 4.1.2.48). Catalysed by threonine aldolase: FCS00_14965, FCS00_19230.
- (6Z,9Z,12Z)-Octadecatrienoic acid <=> Linoleate. Linoleate + 2 Reduced ferredoxin + Oxygen + 2 H+ <=> (6Z,9Z,12Z)-Octadecatrienoic acid + 2 Oxidized ferredoxin + 2 H2O (R07063, EC 1.14.19.46). Catalysed by sn-1 linoleoyl-lipid 6-desaturase: FCS00_12860.
- Linamarin <=> Acetone cyanohydrin. Linamarin + H2O <=> Acetone cyanohydrin + beta-D-Glucose (R10040, EC 3.2.1.21). Catalysed by beta-glucosidase: FCS00_04735, bglX, FCS00_15125, FCS00_17100; beta-glucosidase: FCS00_17175.
- (S)-2-Aminobutanoate <=> 2-Oxobutanoate. (S)-2-Aminobutanoate + 2-Oxoglutarate <=> 2-Oxobutanoate + L-Glutamate (R10991, EC 2.6.1.42). Catalysed by branched-chain amino acid aminotransferase: FCS00_00825.
- H. pylori KDO2-lipid IVA <=> Stearoyl-KDO2-lipid IVA. Octadecanoyl-[acyl-carrier protein] + H. pylori KDO2-lipid IVA <=> Stearoyl-KDO2-lipid IVA + Acyl-carrier protein (R12193, EC 2.3.1.-). Catalysed by Kdo2-lipid IVA lauroyltransferase/acyltransferase: FCS00_01205.
- Daidzin <=> Daidzein. Daidzin + H2O <=> Daidzein + beta-D-Glucose (R13051, EC 3.2.1.21). Catalysed by beta-glucosidase: FCS00_04735, bglX, FCS00_15125, FCS00_17100; beta-glucosidase: FCS00_17175.
- beta-L-Fucopyranose <=> L-Fucono-1,5-lactone. beta-L-Fucopyranose + NADP+ <=> L-Fucono-1,5-lactone + NADPH + H+ (R13105, EC 1.1.1.435). Catalysed by L-fucose dehydrogenase: FCS00_12935.
- Acyl-[acyl-carrier protein] + Malonyl-[acyl-carrier protein] <=> 3-Oxoacyl-[acyl-carrier protein] + CO2 + Acyl-carrier protein (R02768, EC 2.3.1.179). Catalysed by 3-oxoacyl-[acyl-carrier-protein] synthase II: fabF.

## Other genes on the map
- FCS00_05425: c-type cytochrome [K00406]
- FCS00_11600: c-type cytochrome [K00406]
- atpB (FCS00_07125): F0F1 ATP synthase subunit A [K02108]
- FCS00_07115: F0F1 ATP synthase subunit B [K02109]
- atpE (FCS00_07120): ATP synthase F0 subunit C [K02110]
- FCS00_07105: F0F1 ATP synthase subunit alpha [K02111; EC 7.1.2.2, 7.2.2.1]
- FCS00_18060: F0F1 ATP synthase subunit beta [K02112; EC 7.1.2.2, 7.2.2.1]
- atpH (FCS00_07110): ATP synthase F1 subunit delta [K02113]
- FCS00_18065: F0F1 ATP synthase subunit epsilon [K02114]
- atpG (FCS00_07100): ATP synthase F1 subunit gamma [K02115]
- nagB (FCS00_10555): glucosamine-6-phosphate deaminase [K02564; EC 3.5.99.6]
- FCS00_10325: PASTA domain-containing protein [K03587; EC 3.4.16.4]
- mtgA (FCS00_17745): monofunctional biosynthetic peptidoglycan transglycosylase [K03814; EC 2.4.99.28]
- FCS00_07820: NAD(P)/FAD-dependent oxidoreductase [K03885; EC 1.6.5.9]
- FCS00_11245: peptidoglycan glycosyltransferase [K05366; EC 2.4.99.28, 3.4.16.4]
- FCS00_10895: peptidoglycan glycosyltransferase [K05515; EC 3.4.16.4]
- dacB (FCS00_18735): D-alanyl-D-alanine carboxypeptidase/D-alanyl-D-alanine-endopeptidase [K07259; EC 3.4.16.4, 3.4.21.-]
- dacB (FCS00_19075): D-alanyl-D-alanine carboxypeptidase/D-alanyl-D-alanine-endopeptidase [K07259; EC 3.4.16.4, 3.4.21.-]
- FCS00_06215: c-type cytochrome [K08738]
- FCS00_19400: cytochrome C [K08738]
- ccoN (FCS00_05430): cytochrome-c oxidase, cbb3-type subunit I [K15862; EC 7.1.1.9]
- ccoN (FCS00_11610): cytochrome-c oxidase, cbb3-type subunit I [K15862; EC 7.1.1.9]
- FCS00_06325: beta-lactamase family protein [K21469; EC 3.4.16.4]

## Modules complete in this genome
- Valine/isoleucine biosynthesis, pyruvate => valine / 2-oxobutanoate => isoleucine (M00019)
- Cysteine biosynthesis, serine => cysteine (M00021)
- Tryptophan biosynthesis, chorismate => tryptophan (M00023)
- Tetrahydrofolate biosynthesis, GTP => THF (M00126)
- C10-C20 isoprenoid biosynthesis, bacteria (M00364)
- Histidine biosynthesis, PRPP => histidine (M00026)
- Methionine degradation (M00035)
- De novo purine biosynthesis, PRPP + glutamine => IMP (M00048)
- Adenine ribonucleotide biosynthesis, IMP => ADP,ATP (M00049)
- Guanine ribonucleotide biosynthesis, IMP => GDP,GTP (M00050)
- Pyrimidine ribonucleotide biosynthesis, UMP => UDP/UTP,CDP/CTP (M00052)
- Deoxyribonucleotide biosynthesis, ADP/GDP/CDP/UDP => dATP/dGTP/dCTP/dUTP (M00053)
- beta-Oxidation, acyl-CoA synthesis (M00086)
- CMP-KDO biosynthesis, ribulose-5P => CMP-KDO (M00063)
- Histidine degradation, histidine => N-formiminoglutamate => glutamate (M00045)
- Citrate cycle, first carbon oxidation, oxaloacetate => 2-oxoglutarate (M00010)
- Citrate cycle, second carbon oxidation, 2-oxoglutarate => oxaloacetate (M00011)
- Glyoxylate cycle (M00012)
- Glycolysis, core module involving three-carbon compounds (M00002)
- Gluconeogenesis, oxaloacetate => fructose-6P (M00003)
- Pentose phosphate pathway (Pentose phosphate cycle) (M00004)
- PRPP biosynthesis, ribose-5P => PRPP (M00005)
- Pentose phosphate pathway, oxidative phase, glucose-6P => ribulose-5P (M00006)
- Glycolysis (Embden-Meyerhof pathway), glucose => pyruvate (M00001)
- NAD biosynthesis, aspartate => quinolinate => NAD (M00115)
- Pantothenate biosynthesis, valine/L-aspartate => pantothenate (M00119)
- Pentose phosphate pathway, non-oxidative phase, fructose-6P => ribose-5P (M00007)
- Citrate cycle (TCA cycle, Krebs cycle) (M00009)
- Threonine biosynthesis, aspartate => homoserine => threonine (M00018)
- Coenzyme A biosynthesis, pantothenate => CoA (M00120)
- Biotin biosynthesis, pimeloyl-ACP/CoA => biotin (M00123)
- Glycine cleavage system (M00621)
- Galactose degradation, Leloir pathway, galactose => alpha-D-glucose-1P (M00632)
- UDP-Gal biosynthesis, Gal => UDP-Gal (M00554)
- Isoleucine biosynthesis, threonine => 2-oxobutanoate => isoleucine (M00570)
- F-type ATPase, prokaryotes and chloroplasts (M00157)
- Leucine biosynthesis, 2-oxoisovalerate => 2-oxoisocaproate (M00432)
- Fatty acid biosynthesis, initiation (M00082)
- Fatty acid biosynthesis, elongation (M00083)
- CAM (Crassulacean acid metabolism), dark (M00168)
- Pyruvate oxidation, pyruvate => acetyl-CoA (M00307)
- Phosphatidylethanolamine (PE) biosynthesis, PA => PS => PE (M00093)
- dTDP-L-Rha biosynthesis, Glc-1P => dTDP-L-Rha (M00793)
- Glycogen biosynthesis, glucose-1P => glycogen/starch (M00854)
- Lipoic acid biosynthesis, plants and bacteria, octanoyl-ACP => dihydrolipoyl-E2/H (M00881)
- UDP-L-FucNAc biosynthesis, UDP-GlcNAc => UDP-L-FucNAc (M00923)
- Proline degradation, proline => glutamate (M00970)
- Proline metabolism (M00972)
- Thiamine salvage pathway, HMP/HET => TMP (M00899)
- GDP-L-Fuc biosynthesis, GDP-Man => GDP-L-Fuc (M01016)
- UDP-GlcA/GalA biosynthesis, UDP-Glc => UDP-GlcA => UDP-GalA (M00999)
- Methylcitrate cycle (M00982)
- GDP-Man biosynthesis, Fru-6P => GDP-Man (M01000)

## Related pathways
- Glycolysis / Gluconeogenesis; Citrate cycle (TCA cycle); Pentose phosphate pathway; Pentose and glucuronate interconversions; Fructose and mannose metabolism; Galactose metabolism; Ascorbate and aldarate metabolism; Fatty acid biosynthesis; Fatty acid elongation; Fatty acid degradation; Ubiquinone and other terpenoid-quinone biosynthesis; Oxidative phosphorylation; Arginine biosynthesis; Purine metabolism; Pyrimidine metabolism; Alanine, aspartate and glutamate metabolism; Glycine, serine and threonine metabolism; Monobactam biosynthesis; Cysteine and methionine metabolism; Valine, leucine and isoleucine degradation; Valine, leucine and isoleucine biosynthesis; Lysine biosynthesis; Lysine degradation; Arginine and proline metabolism; Histidine metabolism; Tyrosine metabolism; Phenylalanine metabolism; Benzoate degradation; Tryptophan metabolism; Phenylalanine, tyrosine and tryptophan biosynthesis; Novobiocin biosynthesis; beta-Alanine metabolism; Taurine and hypotaurine metabolism; Selenocompound metabolism; Cyanoamino acid metabolism; D-Amino acid metabolism; Glutathione metabolism; Starch and sucrose metabolism; Other glycan degradation; Amino sugar and nucleotide sugar metabolism; Streptomycin biosynthesis; Polyketide sugar unit biosynthesis; Acarbose and validamycin biosynthesis; Lipopolysaccharide biosynthesis; O-Antigen nucleotide sugar biosynthesis; O-Antigen repeat unit biosynthesis; Exopolysaccharide biosynthesis; Peptidoglycan biosynthesis; Teichoic acid biosynthesis; Glycerolipid metabolism; Inositol phosphate metabolism; Glycerophospholipid metabolism; alpha-Linolenic acid metabolism; Sphingolipid metabolism; Pyruvate metabolism; Chloroalkane and chloroalkene degradation; Naphthalene degradation; Glyoxylate and dicarboxylate metabolism; Nitrotoluene degradation; Propanoate metabolism; Styrene degradation; Butanoate metabolism; C5-Branched dibasic acid metabolism; One carbon pool by folate; Methane metabolism; Carbon fixation by Calvin cycle; Other carbon fixation pathways; Thiamine metabolism; Riboflavin metabolism; Vitamin B6 metabolism; Nicotinate and nicotinamide metabolism; Pantothenate and CoA biosynthesis; Biotin metabolism; Lipoic acid metabolism; Folate biosynthesis; Porphyrin metabolism; Terpenoid backbone biosynthesis; Pinene, camphor and geraniol degradation; Nitrogen metabolism; Sulfur metabolism; Degradation of flavonoids; Biosynthesis of various plant secondary metabolites; Biosynthesis of unsaturated fatty acids
